filtered-Reactions.tbl (DriesClose/Validation-PaRMMoSaHN): folate transformations II
Organism: an organism or community that the file does not name
6 reactions and 1 gene.

1. 5,6,7,8-Tetrahydrofolate:NAD+ oxidoreductase, EC 1.5.1.3, 1.5.1.4
   NAD + Tetrahydrofolate <=> H+ + NADH + Dihydrofolate  (cytosol)
   Genes: NOEMGP_03860

2. 5,6,7,8-Tetrahydrofolate:NADP+ oxidoreductase, EC 1.5.1.3, 1.5.1.4
   NADP + Tetrahydrofolate <=> H+ + NADPH + Dihydrofolate  (cytosol)
   Genes: NOEMGP_03860

3. Dihydrofolate:NAD+ oxidoreductase, EC 1.5.1.3, 1.5.1.4
   NAD + Dihydrofolate <=> H+ + NADH + Folate  (cytosol)
   Genes: NOEMGP_03860

4. Dihydrofolate:NADP+ oxidoreductase, EC 1.5.1.3, 1.5.1.4
   H+ + NADPH + Folate => NADP + Dihydrofolate  (cytosol)
   Genes: NOEMGP_03860

5. 5,6,7,8-tetrahydrofolate:NADP+ oxidoreductase, EC 1.5.1.3, 1.5.1.4
   2 H+ + 2 NADPH + Folate => 2 NADP + Tetrahydrofolate  (cytosol)
   Genes: NOEMGP_03860

6. 5,6,7,8-Tetrahydrofolate:NAD+ oxidoreductase, EC 1.5.1.3, 1.5.1.4
   2 H+ + 2 NADH + Folate => 2 NAD + Tetrahydrofolate  (cytosol)
   Genes: NOEMGP_03860